argininebiosynthesisIII in an organism or community that the file does not name
Subsystem of PlantCoreMetabolism v2.0.0 (cropsinsilico/tissue-specific-FBA-models), a genome-scale metabolic model of an organism or community that the file does not name. It holds 5 reactions.

1. ACETYLGLUTKIN-RXN:Acetylglutamate kinase, EC 2.7.2.8
   0.1 aATP + 0.9 ATP + 0.1 H+ + ACETYL-GLU → 0.2 aADP + 0.8 ADP + N-ACETYL-GLUTAMYL-P  (plastid)

2. N-ACETYLGLUTPREDUCT-RXN:N-acetyl-γ-glutamyl-phosphate reductase, EC 1.2.1.38
   NADPH + N-ACETYL-GLUTAMYL-P + H+ → CPD-469 + NADP + Pi  (plastid)

3. ACETYLORNTRANSAM-RXN:Acetylornithine aminotransferase, EC 2.6.1.11
   L-Glutamate + CPD-469 → N-ALPHA-ACETYLORNITHINE + 2-KETOGLUTARATE  (plastid)

4. ARGSUCCINSYN-RXN:argininosuccinate synthetase, EC 6.3.4.5
   0.9 ATP + 0.1 aATP + L-ASPARTATE + L-CITRULLINE → 1.55 H+ + AMP + 0.45 bPPI + L-ARGININO-SUCCINATE + 0.55 PPi  (plastid)

5. ARGSUCCINLYA-RXN:Argininosuccinate lyase, EC 4.3.2.1
   L-ARGININO-SUCCINATE → 0.07 ARG + 0.93 L-Arginine + Fumarate + 0.07 H+  (plastid)